Steroid degradation - Staphylococcus aureus subsp. aureus 11819-97 (CA-MRSA)
KEGG pathway suz00984
Organism: Staphylococcus aureus subsp. aureus 11819-97 (CA-MRSA) (Prokaryotes > Bacteria > Bacilli > Staphylococcus)
Projected from a reference pathway through KEGG orthologs, so not all of it need apply to this organism.
Class: Metabolism > Xenobiotics biodegradation and metabolism

[Reactions]
3-[(3aS,4S,5R,7aS)-5-Hydroxy-7a-methyl-1-oxooctahydro-1H-inden-4-yl]-3-oxopropanoyl-CoA => Acetyl-CoA + (3aS,4S,5R,7aS)-5-Hydroxy-7a-methyl-1-oxooctahydro-1H-indene-4-carboxyl-CoA. 3-[(3aS,4S,5R,7aS)-5-Hydroxy-7a-methyl-1-oxooctahydro-1H-inden-4-yl]-3-oxopropanoyl-CoA + CoA <=> (3aS,4S,5R,7aS)-5-Hydroxy-7a-methyl-1-oxooctahydro-1H-indene-4-carboxyl-CoA + Acetyl-CoA (R13479, EC 2.3.1.16). Catalysed by acetyl-CoA acyltransferase: MS7_0217.
9-Carboxy-6-methyl-3,7-dioxononanoyl-CoA => Acetyl-CoA + 7-Carboxy-4-methyl-5-oxoheptanoyl-CoA. 9-Carboxy-6-methyl-3,7-dioxononanoyl-CoA + CoA <=> 7-Carboxy-4-methyl-5-oxoheptanoyl-CoA + Acetyl-CoA (R13483, EC 2.3.1.16). Catalysed by acetyl-CoA acyltransferase: MS7_0217.
3,24-Dioxocholest-4-en-26-oyl-CoA => Propanoyl-CoA + 3-Oxochol-4-en-24-oyl-CoA. 3,24-Dioxocholest-4-en-26-oyl-CoA + CoA <=> 3-Oxochol-4-en-24-oyl-CoA + Propanoyl-CoA (R13467, EC 2.3.1.16). Catalysed by acetyl-CoA acyltransferase: MS7_0217.
3,22-Dioxochol-4-en-24-oyl-CoA => Acetyl-CoA + 3-Oxopregnene-20-carboxyl-CoA. 3,22-Dioxochol-4-en-24-oyl-CoA + CoA <=> 3-Oxopregnene-20-carboxyl-CoA + Acetyl-CoA (R13471, EC 2.3.1.16). Catalysed by acetyl-CoA acyltransferase: MS7_0217.
